Fructose and mannose metabolism in an organism or community that the file does not name
Subsystem of 1350_or_mb1_mdr_rdr_dp_mb2_lib_bz_fix (JorgeAEP/JorgeEspejel_MasterThesis), a genome-scale metabolic model of an organism or community that the file does not name. It holds 4 reactions and 4 genes.
The model file names no subsystems; reactions are grouped by the subsystem or pathway that their identifiers have in BiGG, VMH, KEGG or MetaCyc, so a group may be only a fragment of its pathway.

1. A6PAG2
   ATP + Beta D-Galactose -> ADP + H+ + D-Galactose 6-phosphate  (cytosol)

2. D Fructose 1 phosphate D glyceraldehyde 3 phosphate lyase, EC 4.1.2.13
   D-Fructose 1-phosphate <-> Dihydroxyacetone phosphate + D-Glyceraldehyde  (cytosol)
   Genes: PHODBB_01325 or PHODBB_02078

3. Mannose 1 phosphate guanylyltransferase, EC 2.7.7.13
   GTP + H+ + D-Mannose 1-phosphate -> GDP-D-mannose + Diphosphate  (cytosol)
   Genes: PHODBB_03315

4. D sorbitol dehydrogenase  D fructose producing, EC 1.1.1.14, 1.1.1.15
   Nicotinamide adenine dinucleotide + D-Sorbitol -> D-Fructose + H+ + Nicotinamide adenine dinucleotide - reduced  (cytosol)
   Genes: PHODBB_02143

Genes: PHODBB_01325, PHODBB_02078, PHODBB_03315, PHODBB_02143